Biosynthesis of siderophore group nonribosomal peptides in Streptococcus uberis (strain ATCC BAA-854 / 0140J)
Subsystem of Path2Models BMID000000141797, a genome-scale metabolic model of Streptococcus uberis (strain ATCC BAA-854 / 0140J). It holds 3 reactions and 1 gene.
The model assigns no subsystems; reactions are grouped by the KEGG pathway of their KEGG reaction, so a group may be only a fragment of its pathway. Arrows are two-way because the pipeline did not curate directions.

1. 2,3-dihydro-2,3-dihydroxybenzoate:NAD+ oxidoreductase (MNXR1542_i), EC 1.3.1.28
   H(+) + NADH(2-) + 2,3-dihydroxybenzoate <=> 2,3-dihydroxy-2,3-dihydrobenzoate + NAD(+)  (intracellular)

2. Isochorismate pyruvate-hydrolase (MNXR3071_i), EC 3.3.2.1
   H2O + isochorismate(2-) <=> 2,3-dihydroxy-2,3-dihydrobenzoate + pyruvate  (intracellular)
   Genes: MetaCyc_GJ7D_1568_MONOMER

3. chorismate hydroxymutase (MNXR3070_i), EC 5.4.4.2, 5.4.99.6
   chorismate(2-) <=> isochorismate(2-)  (intracellular)